Geraniol degradation in Lactiplantibacillus plantarum
Subsystem of Lactobacillus plantarum strain DietG20.2.2_EE (Tjmoutinho/Lactobacillus), a genome-scale metabolic model of Lactiplantibacillus plantarum. It holds 3 reactions and 1 gene.
The model file names no subsystems; reactions are grouped by the subsystem or pathway that their identifiers have in BiGG, VMH, KEGG or MetaCyc, so a group may be only a fragment of its pathway.

1. rxn07875 (rxn07875_c), EC 1.2.1.-, 1.2.1.86
   H2O + NAD + Geranial <-> NADH + 2 H+ + Geranic acid  (cytosol)
   Genes: 1590_._615_._peg_._1150

2. rxn07876 (rxn07876_c), EC 1.2.1.-
   H2O + NAD + (R)-(+)-Citronellal <-> NADH + 2 H+ + Citronellate  (cytosol)
   Genes: 1590_._615_._peg_._1150

3. rxn07885 (rxn07885_c), EC 1.2.1.-
   H2O + NAD + (S)-(-)-Citronellal <-> NADH + 2 H+ + Citronellate  (cytosol)
   Genes: 1590_._615_._peg_._1150